Pathway: Nucleotide metabolism - Ensifer canadensis
KEGG pathway ecaa01232
Organism: Ensifer canadensis (Prokaryotes > Bacteria > Alphaproteobacteria > Ensifer)
The steps and any description are KEGG's general ones. This genome's genes are matched to them by orthology.
Class: Pathway map

## Deoxyribonucleotide biosynthesis, ADP/GDP/CDP/UDP => dATP/dGTP/dCTP/dUTP (module M00053, complete in this genome)
1. ADP => dADP. dADP + Thioredoxin disulfide + H2O <=> Thioredoxin + ADP (R02017, EC 1.17.4.1). Catalysed by ribonucleoside-diphosphate reductase alpha chain: J3R84_07485, nrdE (J3R84_21750); ribonucleoside-diphosphate reductase beta chain: nrdF (J3R84_21745).
2. dADP <=> dATP. ATP + dADP <=> ADP + dATP (R01137, EC 2.7.4.6). Catalysed by nucleoside-diphosphate kinase: ndk (J3R84_04400).
3. New starting compound: GDP => dGDP. dGDP + Thioredoxin disulfide + H2O <=> GDP + Thioredoxin (R02019, EC 1.17.4.1). Catalysed by ribonucleoside-diphosphate reductase alpha chain: J3R84_07485, nrdE; ribonucleoside-diphosphate reductase beta chain: nrdF.
4. dGDP <=> dGTP. ATP + dGDP <=> ADP + dGTP (R01857, EC 2.7.4.6). Catalysed by nucleoside-diphosphate kinase: ndk.
5. New starting compound: CDP => dCDP. dCDP + Thioredoxin disulfide + H2O <=> Thioredoxin + CDP (R02024, EC 1.17.4.1). Catalysed by ribonucleoside-diphosphate reductase alpha chain: J3R84_07485, nrdE; ribonucleoside-diphosphate reductase beta chain: nrdF.
6. dCDP <=> dCTP. ATP + dCDP <=> ADP + dCTP (R02326, EC 2.7.4.6). Catalysed by nucleoside-diphosphate kinase: ndk.
7. New starting compound: UDP <=> dUDP. dUDP + Thioredoxin disulfide + H2O <=> Thioredoxin + UDP (R02018, EC 1.17.4.1). Catalysed by ribonucleoside-diphosphate reductase alpha chain: J3R84_07485, nrdE; ribonucleoside-diphosphate reductase beta chain: nrdF.
8. dUDP <=> dUTP. ATP + dUDP <=> ADP + dUTP (R02331, EC 2.7.4.6). Catalysed by nucleoside-diphosphate kinase: ndk.

## Pyrimidine deoxyribonucleotide biosynthesis, UDP => dTTP (module M00938, complete in this genome)
1. UDP <=> dUDP. Reaction R02018 (J3R84_07485, nrdE, nrdF), as in step 7 of module M00053.
2. dUDP <=> dUTP. Reaction R02331 (ndk), as in step 8 of module M00053.
3. dUTP => dUMP. dUTP + H2O <=> dUMP + Diphosphate (R02100, EC 3.6.1.23). Catalysed by dUTP diphosphatase: dut (J3R84_19440).
4. dUMP => dTMP. dUMP + 5,10-Methylenetetrahydrofolate <=> Dihydrofolate + dTMP (R02101, EC 2.1.1.45). Catalysed by thymidylate synthase: thyA (J3R84_10825).
5. dTMP => dTDP. ATP + dTMP <=> ADP + dTDP (R02094, EC 2.7.4.9). Catalysed by dTMP kinase: tmk (J3R84_07230).
6. dTDP <=> dTTP. ATP + dTDP <=> ADP + dTTP (R02093, EC 2.7.4.6). Catalysed by nucleoside-diphosphate kinase: ndk.

## Guanine ribonucleotide biosynthesis, IMP => GDP,GTP (module M00050, complete in this genome)
1. IMP => Xanthosine 5'-phosphate. IMP + NAD+ + H2O <=> Xanthosine 5'-phosphate + NADH + H+ (R01130, EC 1.1.1.205). Catalysed by IMP dehydrogenase: guaB (J3R84_02035).
2. Xanthosine 5'-phosphate => GMP. ATP + Xanthosine 5'-phosphate + Ammonia <=> AMP + Diphosphate + GMP (R01230, EC 6.3.5.2). Catalysed by GMP synthase (glutamine-hydrolysing): J3R84_16660, guaA (J3R84_19235), J3R84_25065. Alternatively: ATP + Xanthosine 5'-phosphate + L-Glutamine + H2O <=> AMP + Diphosphate + GMP + L-Glutamate (R01231, EC 6.3.5.2). Catalysed by GMP synthase (glutamine-hydrolysing): J3R84_16660, guaA, J3R84_25065.
3. GMP <=> GDP. ATP + GMP <=> ADP + GDP (R00332, EC 2.7.4.8). Catalysed by guanylate kinase: gmk (J3R84_04305).
4. GDP <=> GTP. ATP + GDP <=> ADP + GTP (R00330, EC 2.7.4.6). Catalysed by nucleoside-diphosphate kinase: ndk.

## Pyrimidine ribonucleotide biosynthesis, UMP => UDP/UTP,CDP/CTP (module M00052, complete in this genome)
1. UMP <=> UDP. ATP + UMP <=> ADP + UDP (R00158, EC 2.7.4.22). Catalysed by uridylate kinase: pyrH (J3R84_06260).
2. UDP <=> UTP. ATP + UDP <=> ADP + UTP (R00156, EC 2.7.4.6). Catalysed by nucleoside-diphosphate kinase: ndk.
3. UTP => CTP. ATP + UTP + Ammonia <=> ADP + Orthophosphate + CTP (R00571, EC 6.3.4.2). Catalysed by CTP synthase: J3R84_05925. Alternatively: ATP + UTP + L-Glutamine + H2O <=> ADP + Orthophosphate + CTP + L-Glutamate (R00573, EC 6.3.4.2). Catalysed by CTP synthase: J3R84_05925.
4. CTP <=> CDP. ATP + CDP <=> ADP + CTP (R00570, EC 2.7.4.6). Catalysed by nucleoside-diphosphate kinase: ndk.

## Adenine ribonucleotide degradation, AMP => Urate (module M00958, complete in this genome)
1. AMP => IMP. Reaction R00181. No gene is listed for this step.
2. IMP => Inosine. IMP + H2O <=> Inosine + Orthophosphate (R01126, EC 3.1.3.5). Catalysed by 5'/3'-nucleotidase: surE (J3R84_06435); 5'-nucleotidase / UDP-sugar diphosphatase: J3R84_15080.
3. From the substrate of step 1: AMP => Adenosine. AMP + H2O <=> Adenosine + Orthophosphate (R00183, EC 3.1.3.5). Catalysed by 5'/3'-nucleotidase: surE; 5'-nucleotidase / UDP-sugar diphosphatase: J3R84_15080.
4. Adenosine => Inosine. Adenosine + H2O <=> Inosine + Ammonia (R01560, EC 3.5.4.4). Catalysed by adenosine deaminase: J3R84_18135; purine-nucleoside/S-methyl-5'-thioadenosine phosphorylase / adenosine deaminase: pgeF (J3R84_12145).
5. Inosine <=> Hypoxanthine. Inosine + Orthophosphate <=> Hypoxanthine + alpha-D-Ribose 1-phosphate (R01863, EC 2.4.2.1). Catalysed by purine-nucleoside phosphorylase: J3R84_18115; purine-nucleoside/S-methyl-5'-thioadenosine phosphorylase / adenosine deaminase: pgeF.
6. Hypoxanthine => Xanthine. Hypoxanthine + NAD+ + H2O <=> Xanthine + NADH + H+ (R01768, EC 1.17.1.4). Catalysed by xanthine dehydrogenase molybdenum-binding subunit: J3R84_35425; xanthine dehydrogenase YagR molybdenum-binding subunit: J3R84_29790; xanthine dehydrogenase YagS FAD-binding subunit: J3R84_29785; xanthine dehydrogenase small subunit: xdhA (J3R84_12590), xdhA (J3R84_25900); xanthine dehydrogenase large subunit: xdhB (J3R84_12595), xdhB (J3R84_25895); xanthine dehydrogenase YagT iron-sulfur-binding subunit: J3R84_29780.
7. Xanthine => Urate. Xanthine + NAD+ + H2O <=> Urate + NADH + H+ (R02103, EC 1.17.1.4). Catalysed by xanthine dehydrogenase molybdenum-binding subunit: J3R84_35425; xanthine dehydrogenase YagR molybdenum-binding subunit: J3R84_29790; xanthine dehydrogenase YagS FAD-binding subunit: J3R84_29785; xanthine dehydrogenase small subunit: xdhA; xanthine dehydrogenase large subunit: xdhB; xanthine dehydrogenase YagT iron-sulfur-binding subunit: J3R84_29780.

## Adenine ribonucleotide biosynthesis, IMP => ADP,ATP (module M00049, complete in this genome)
1. IMP => N6-(1,2-Dicarboxyethyl)-AMP. GTP + IMP + L-Aspartate <=> GDP + Orthophosphate + N6-(1,2-Dicarboxyethyl)-AMP (R01135, EC 6.3.4.4). Catalysed by adenylosuccinate synthase: J3R84_14605.
2. N6-(1,2-Dicarboxyethyl)-AMP => AMP. N6-(1,2-Dicarboxyethyl)-AMP <=> Fumarate + AMP (R01083, EC 4.3.2.2). Catalysed by adenylosuccinate lyase: purB (J3R84_07700).
3. AMP <=> ADP. ATP + AMP <=> 2 ADP (R00127, EC 2.7.4.3). Catalysed by adenylate kinase: J3R84_05550.
4. ADP <=> ATP. ATP + NDP <=> ADP + Nucleoside triphosphate (R00331, EC 2.7.4.6). Catalysed by nucleoside-diphosphate kinase: ndk.

## Guanine ribonucleotide degradation, GMP => Urate (module M00959, complete in this genome)
1. GMP => Guanosine. GMP + H2O <=> Guanosine + Orthophosphate (R01227, EC 3.1.3.5). Catalysed by 5'/3'-nucleotidase: surE; 5'-nucleotidase / UDP-sugar diphosphatase: J3R84_15080.
2. Guanosine <=> Guanine. Guanosine + Orthophosphate <=> Guanine + alpha-D-Ribose 1-phosphate (R02147, EC 2.4.2.1). Catalysed by purine-nucleoside phosphorylase: J3R84_18115; purine-nucleoside/S-methyl-5'-thioadenosine phosphorylase / adenosine deaminase: pgeF.
3. Guanine => Xanthine. Guanine + H2O <=> Xanthine + Ammonia (R01676, EC 3.5.4.3). Catalysed by guanine deaminase: guaD (J3R84_12615), J3R84_19535, guaD (J3R84_25865).
4. Xanthine => Urate. Reaction R02103 (J3R84_35425, J3R84_29790, J3R84_29785, xdhA, xdhB, J3R84_29780), as in step 7 of module M00958.

## Further reactions
* AMP => Adenine. AMP + H2O <=> Adenine + D-Ribose 5-phosphate (R00182, EC 3.2.2.4). Catalysed by AMP nucleosidase: J3R84_03810.
* Adenine <=> AMP. AMP + Diphosphate <=> Adenine + 5-Phospho-alpha-D-ribose 1-diphosphate (R00190, EC 2.4.2.7). Catalysed by adenine phosphoribosyltransferase: J3R84_12250.
* Adenine => Hypoxanthine. Adenine + H2O <=> Hypoxanthine + Ammonia (R01244, EC 3.5.4.2). Catalysed by adenine deaminase: ade (J3R84_12520), J3R84_20740, J3R84_26010, J3R84_27205, ade (J3R84_27215).
* Hypoxanthine => IMP. IMP + Diphosphate <=> Hypoxanthine + 5-Phospho-alpha-D-ribose 1-diphosphate (R01132, EC 2.4.2.8). Catalysed by hypoxanthine phosphoribosyltransferase: hpt (J3R84_14200).
* dGTP => Deoxyguanosine. dGTP + H2O <=> Deoxyguanosine + Triphosphate (R01856, EC 3.1.5.1). Catalysed by dGTPase: J3R84_06380, dgt (J3R84_12905).
* dGMP => Deoxyguanosine. dGMP + H2O <=> Deoxyguanosine + Orthophosphate (R01968, EC 3.1.3.5, 3.1.3.89). Catalysed by 5'/3'-nucleotidase: surE; 5'-nucleotidase: J3R84_04080; 5'-nucleotidase / UDP-sugar diphosphatase: J3R84_15080.
* Deoxyguanosine <=> Guanine. Deoxyguanosine + Orthophosphate <=> Guanine + 2-Deoxy-D-ribose 1-phosphate (R01969, EC 2.4.2.1). Catalysed by purine-nucleoside phosphorylase: J3R84_18115.
* Guanine => GMP. GMP + Diphosphate <=> Guanine + 5-Phospho-alpha-D-ribose 1-diphosphate (R01229, EC 2.4.2.22, 2.4.2.8). Catalysed by hypoxanthine phosphoribosyltransferase: hpt; xanthine phosphoribosyltransferase: gpt (J3R84_06990).
* dGMP <=> dGDP. ATP + dGMP <=> ADP + dGDP (R02090, EC 2.7.4.8). Catalysed by guanylate kinase: gmk.
* Cytosine => Uracil. Cytosine + H2O <=> Uracil + Ammonia (R00974, EC 3.5.4.1). Catalysed by cytosine/creatinine deaminase: J3R84_22510, J3R84_35455.
* Uracil => UMP. UMP + Diphosphate <=> Uracil + 5-Phospho-alpha-D-ribose 1-diphosphate (R00966, EC 2.4.2.9). Catalysed by uracil phosphoribosyltransferase: upp (J3R84_18130).
* UMP => Uridine. UMP + H2O <=> Uridine + Orthophosphate (R00963, EC 3.1.3.5). Catalysed by 5'/3'-nucleotidase: surE; 5'-nucleotidase / UDP-sugar diphosphatase: J3R84_15080.
* CMP => Cytidine. CMP + H2O <=> Cytidine + Orthophosphate (R00511, EC 3.1.3.5). Catalysed by 5'/3'-nucleotidase: surE; 5'-nucleotidase / UDP-sugar diphosphatase: J3R84_15080.
* CMP <=> CDP. ATP + CMP <=> ADP + CDP (R00512, EC 2.7.4.25). Catalysed by CMP/dCMP kinase: cmk (J3R84_18800).
* Cytidine => Uridine. Cytidine + H2O <=> Uridine + Ammonia (R01878, EC 3.5.4.5). Catalysed by cytidine deaminase: J3R84_18110.
* dUMP => dUDP. ATP + dUMP <=> ADP + dUDP (R02098, EC 2.7.4.9). Catalysed by dTMP kinase: tmk.
* dUMP => Deoxyuridine. dUMP + H2O <=> Deoxyuridine + Orthophosphate (R02102, EC 3.1.3.5, 3.1.3.89). Catalysed by 5'/3'-nucleotidase: surE; 5'-nucleotidase: J3R84_04080; 5'-nucleotidase / UDP-sugar diphosphatase: J3R84_15080.
* Deoxyuridine => dUMP. ATP + Deoxyuridine <=> ADP + dUMP (R02099, EC 2.7.1.21). Catalysed by thymidine kinase: J3R84_12470.
* dCMP => Deoxycytidine. dCMP + H2O <=> Deoxycytidine + Orthophosphate (R01664, EC 3.1.3.5, 3.1.3.89). Catalysed by 5'/3'-nucleotidase: surE; 5'-nucleotidase: J3R84_04080; 5'-nucleotidase / UDP-sugar diphosphatase: J3R84_15080.
* dCMP <=> dCDP. ATP + dCMP <=> ADP + dCDP (R01665, EC 2.7.4.25). Catalysed by CMP/dCMP kinase: cmk.
* Deoxycytidine => Deoxyuridine. Deoxycytidine + H2O <=> Deoxyuridine + Ammonia (R02485, EC 3.5.4.5). Catalysed by cytidine deaminase: J3R84_18110.
* dCTP => dUTP. dCTP + H2O <=> dUTP + Ammonia (R02325, EC 3.5.4.13). Catalysed by dCTP deaminase: J3R84_00750.
* dTMP => Thymidine. dTMP + H2O <=> Thymidine + Orthophosphate (R01569, EC 3.1.3.5, 3.1.3.89). Catalysed by 5'/3'-nucleotidase: surE; 5'-nucleotidase: J3R84_04080; 5'-nucleotidase / UDP-sugar diphosphatase: J3R84_15080.
* Thymidine => dTMP. ATP + Thymidine <=> ADP + dTMP (R01567, EC 2.7.1.21). Catalysed by thymidine kinase: J3R84_12470.
* Thymidine <=> Thymine. Thymidine + Orthophosphate <=> Thymine + 2-Deoxy-D-ribose 1-phosphate (R01570, EC 2.4.2.4). Catalysed by thymidine phosphorylase: deoA (J3R84_18120).
* dTTP => dTMP. dTTP + H2O <=> dTMP + Diphosphate (R11323, EC 3.6.1.9, 3.6.1.-). Catalysed by nucleoside triphosphate diphosphatase: mazG (J3R84_06080); nucleoside triphosphate pyrophosphatase: J3R84_01110, J3R84_17700.
* Adenosine <=> Adenine. Adenosine + Orthophosphate <=> Adenine + alpha-D-Ribose 1-phosphate (R01561, EC 2.4.2.1). Catalysed by purine-nucleoside phosphorylase: J3R84_18115; purine-nucleoside/S-methyl-5'-thioadenosine phosphorylase / adenosine deaminase: pgeF.
* Xanthine => Xanthosine 5'-phosphate. Xanthosine 5'-phosphate + Diphosphate <=> Xanthine + 5-Phospho-alpha-D-ribose 1-diphosphate (R02142, EC 2.4.2.22, 2.4.2.8). Catalysed by hypoxanthine phosphoribosyltransferase: hpt; xanthine phosphoribosyltransferase: gpt.
* Xanthosine 5'-phosphate => Xanthosine. Xanthosine 5'-phosphate + H2O <=> Xanthosine + Orthophosphate (R02719, EC 3.1.3.5). Catalysed by 5'/3'-nucleotidase: surE; 5'-nucleotidase / UDP-sugar diphosphatase: J3R84_15080.
* Xanthosine <=> Xanthine. Xanthosine + Orthophosphate <=> Xanthine + alpha-D-Ribose 1-phosphate (R02297, EC 2.4.2.1). Catalysed by purine-nucleoside phosphorylase: J3R84_18115.
* ATP => AMP. ATP + H2O <=> AMP + Diphosphate (R00087, EC 3.6.1.9). Catalysed by nucleoside triphosphate diphosphatase: mazG.
* GTP => GMP. GTP + H2O <=> GMP + Diphosphate (R00426, EC 3.6.1.9). Catalysed by nucleoside triphosphate diphosphatase: mazG.
* UTP => UMP. UTP + H2O <=> UMP + Diphosphate (R00662, EC 3.6.1.9, 3.6.1.-). Catalysed by nucleoside triphosphate diphosphatase: mazG; nucleoside triphosphate pyrophosphatase: J3R84_01110, J3R84_17700.
* CTP => CMP. CTP + H2O <=> CMP + Diphosphate (R00515, EC 3.6.1.9, 3.6.1.-). Catalysed by nucleoside triphosphate diphosphatase: mazG; nucleoside triphosphate pyrophosphatase: J3R84_01110, J3R84_17700.
* XTP => Xanthosine 5'-phosphate. XTP + H2O <=> Xanthosine 5'-phosphate + Diphosphate (R02720, EC 3.6.1.66). Catalysed by XTP/dITP diphosphohydrolase: rdgB (J3R84_00060).
* dIDP <=> dITP. ATP + dIDP <=> ADP + dITP (R03530, EC 2.7.4.6). Catalysed by nucleoside-diphosphate kinase: ndk.
* dITP => 2'-Deoxyinosine 5'-phosphate. dITP + H2O <=> 2'-Deoxyinosine 5'-phosphate + Diphosphate (R03531, EC 3.6.1.66). Catalysed by XTP/dITP diphosphohydrolase: rdgB.
* 2'-Deoxyinosine 5'-phosphate => Deoxyinosine. 2'-Deoxyinosine 5'-phosphate + H2O <=> Deoxyinosine + Orthophosphate (R12958, EC 3.1.3.5, 3.1.3.89). Catalysed by 5'/3'-nucleotidase: surE; 5'-nucleotidase: J3R84_04080; 5'-nucleotidase / UDP-sugar diphosphatase: J3R84_15080.
* Deoxyinosine <=> Hypoxanthine. Deoxyinosine + Orthophosphate <=> Hypoxanthine + 2-Deoxy-D-ribose 1-phosphate (R02748, EC 2.4.2.1). Catalysed by purine-nucleoside phosphorylase: J3R84_18115.
* IDP <=> ITP. ATP + IDP <=> ADP + ITP (R00722, EC 2.7.4.6). Catalysed by nucleoside-diphosphate kinase: ndk.
* dAMP <=> dADP. ATP + dAMP <=> ADP + dADP (R01547, EC 2.7.4.3). Catalysed by adenylate kinase: J3R84_05550.
* dAMP => Deoxyadenosine. dAMP + H2O <=> Deoxyadenosine + Orthophosphate (R02088, EC 3.1.3.5, 3.1.3.89). Catalysed by 5'/3'-nucleotidase: surE; 5'-nucleotidase: J3R84_04080; 5'-nucleotidase / UDP-sugar diphosphatase: J3R84_15080.
* Deoxyadenosine => Deoxyinosine. Deoxyadenosine + H2O <=> Deoxyinosine + Ammonia (R02556, EC 3.5.4.4). Catalysed by adenosine deaminase: J3R84_18135.
* Deoxyadenosine <=> Adenine. Deoxyadenosine + Orthophosphate <=> Adenine + 2-Deoxy-D-ribose 1-phosphate (R02557, EC 2.4.2.1). Catalysed by purine-nucleoside phosphorylase: J3R84_18115.

## Modules complete in this genome
* Adenine ribonucleotide biosynthesis, IMP => ADP,ATP (M00049)
* Guanine ribonucleotide biosynthesis, IMP => GDP,GTP (M00050)
* Pyrimidine ribonucleotide biosynthesis, UMP => UDP/UTP,CDP/CTP (M00052)
* Deoxyribonucleotide biosynthesis, ADP/GDP/CDP/UDP => dATP/dGTP/dCTP/dUTP (M00053)
* Pyrimidine deoxyribonucleotide biosynthesis, UDP => dTTP (M00938)
* Guanine ribonucleotide degradation, GMP => Urate (M00959)
* Adenine ribonucleotide degradation, AMP => Urate (M00958)
